Inositol phosphate metabolism in Limosilactobacillus reuteri CF48-3A
Subsystem of Lactobacillus_reuteri_CF48_3A_ (opencobra/cobratoolbox), a genome-scale metabolic model of Limosilactobacillus reuteri CF48-3A. It holds 3 reactions and 1 gene.

reaction | equation | compartment | EC | gene rule | PMID
MI1PP: myo-inositol 1-phosphatase | H2O + 1D-myo-inositol 1-phosphate(2-) => phosphate + myo-inositol | cytosol | 3.1.3.25 | 525341.3.peg.1024 | -
MI3PP: myo-inositol 3-phosphatase | H2O + 1D-myo-inositol 3-phosphate(2-) => phosphate + myo-inositol | cytosol | 3.1.3.25 | 525341.3.peg.1024 | -
MI4PP: myo-inositol 4-phosphatase | H2O + 1D-myo-inositol 4-phosphate(2-) => phosphate + myo-inositol | cytosol | 3.1.3.25 | 525341.3.peg.1024 | -